Exchange and demand reactions in Synergistes jonesii 78 1
Subsystem of EMBL GEMs Synergistes jonesii 78 1, a genome-scale metabolic model of Synergistes jonesii 78 1. It holds 109 reactions.

Boundary reactions, extracellular space, both ways: H2O; 2-Dehydro-D-gluconate; H+; 2-Phosphoglycolate; L-Leucine; 3-Oxoadipate; L-alanine-D-glutamate-meso-2,6-diaminoheptanedioate; 4-Aminobenzoate; 4-Hydroxybenzoate; L-Alanine; Chloride; 5-Dehydro-D-gluconate; L Arabinitol; Acetaldehyde; Acetate; Choline; Phosphate; Ammonium; Adenine; L-Malate; D-Alanyl-D-alanine; L-Cysteine; D-Alanine; Glycine; L-Threonine; L-Arginine; Allantoin; Cys-Gly; Maltose; N-Acetyl-D-glucosamine(anhydrous)N-Acetylmuramic acid; D Arabinose; Fe3+; L-Lysine; L-Aspartate; Potassium; L-Proline; Butanol; Butyrate (n-C4:0); Benzoate; Calcium; 1,5-Diaminopentane; Chorismate; Magnesium; Mn2+; Co2+; Zinc; Succinate; Formate; CO2; Cytosine; Cu2+; O2; L-Glutamate; Decanoate (n-C10:0); 2-Dehydro-3-deoxy-D-gluconate; Ethanolamine; Fe2+; Enterochelin; Fe-enterobactin; D-Fructuronate; Fumarate; Galactitol; D-Gluconate; D-Glucuronate; Glycine betaine; 4-Amino-4-deoxy-L-arabinose modified core oligosaccharide lipid A (G. metallireducens, variant 2); Guanine; Hydrogen sulfide; Protoheme; 4-Hydroxyphenylacetate; Hypoxanthine; Hexanoate (n-C6:0); Taurine; Isobutyrate; Indole 3 acetaldehyde; L-Idonate; L-Isoleucine; KDO(2)-lipid IV(A); KDO(2)-lipid (A); L-Lactate; D-Mannose 1-phosphate; D-Mannose 6-phosphate; L-Methionine; Molybdate; Undecaprenyl diphosphate; Nitrous oxide; Nicotinate; NMN; Nitrite; Nitric oxide; Undecaprenyl diphosphate galactose-rhamnose-mannose-abequose-acetyl; Octanoate (n-C8:0); Phenylacetic acid; Phthiocerol dimycocerosate A (Mtb); (R)-Pantothenate; Quinate; Urate; L-Tryptophan; L-Valine; Spermidine; Shikimate; Sulfur; Undecaprenyl phosphate; Uracil; Xanthine.
Boundary reactions, cytosol, leaves the system: 4-Hydroxy-benzyl alcohol; 5'-deoxyribose; Bis-molybdopterin guanine dinucleotide; Lipoate (protein bound).